A KEGG organism pathway
Organism: Nitrosomonas sp. Is79A3 (Prokaryotes > Bacteria > Betaproteobacteria > Nitrosomonas)
Derived from the reference map by orthology, which does not show that the pathway is active here.
Only part of this genome's gene assignments is listed here.

[Reaction sequence 1]
(1) L-Aspartate => 4-Phospho-L-aspartate. ATP + L-Aspartate <=> ADP + 4-Phospho-L-aspartate (R00480, EC 2.7.2.4). Catalysed by aspartate kinase: Nit79A3_1880.
(2) 4-Phospho-L-aspartate => L-Aspartate 4-semialdehyde. L-Aspartate 4-semialdehyde + Orthophosphate + NADP+ <=> 4-Phospho-L-aspartate + NADPH + H+ (R02291, EC 1.2.1.11). Catalysed by aspartate-semialdehyde dehydrogenase: Nit79A3_2474.
(3) L-Aspartate 4-semialdehyde => (2S,4S)-4-Hydroxy-2,3,4,5-tetrahydrodipicolinate. L-Aspartate 4-semialdehyde + Pyruvate <=> (2S,4S)-4-Hydroxy-2,3,4,5-tetrahydrodipicolinate + H2O (R10147, EC 4.3.3.7). Catalysed by 4-hydroxy-tetrahydrodipicolinate synthase: Nit79A3_0607.
(4) (2S,4S)-4-Hydroxy-2,3,4,5-tetrahydrodipicolinate => 2,3,4,5-Tetrahydrodipicolinate. 2,3,4,5-Tetrahydrodipicolinate + NAD+ + H2O <=> (2S,4S)-4-Hydroxy-2,3,4,5-tetrahydrodipicolinate + NADH + H+ (R04198, EC 1.17.1.8). Catalysed by 4-hydroxy-tetrahydrodipicolinate reductase: Nit79A3_1150. Alternatively: 2,3,4,5-Tetrahydrodipicolinate + NADP+ + H2O <=> (2S,4S)-4-Hydroxy-2,3,4,5-tetrahydrodipicolinate + NADPH + H+ (R04199, EC 1.17.1.8). Catalysed by 4-hydroxy-tetrahydrodipicolinate reductase: Nit79A3_1150.
(5) 2,3,4,5-Tetrahydrodipicolinate => N-Succinyl-2-L-amino-6-oxoheptanedioate. Succinyl-CoA + 2,3,4,5-Tetrahydrodipicolinate + H2O <=> CoA + N-Succinyl-2-L-amino-6-oxoheptanedioate (R04365, EC 2.3.1.117). Catalysed by 2,3,4,5-tetrahydropyridine-2,6-dicarboxylate N-succinyltransferase: Nit79A3_2895.
(6) N-Succinyl-2-L-amino-6-oxoheptanedioate <=> N-Succinyl-LL-2,6-diaminoheptanedioate. N-Succinyl-LL-2,6-diaminoheptanedioate + 2-Oxoglutarate <=> N-Succinyl-2-L-amino-6-oxoheptanedioate + L-Glutamate (R04475, EC 2.6.1.17). Catalysed by acetylornithine/N-succinyldiaminopimelate aminotransferase: Nit79A3_2830; N-succinyldiaminopimelate aminotransferase: Nit79A3_2896.
(7) N-Succinyl-LL-2,6-diaminoheptanedioate => LL-2,6-Diaminoheptanedioate. N-Succinyl-LL-2,6-diaminoheptanedioate + H2O <=> Succinate + LL-2,6-Diaminoheptanedioate (R02734, EC 3.5.1.18). Catalysed by succinyl-diaminopimelate desuccinylase: Nit79A3_3003.
(8) LL-2,6-Diaminoheptanedioate <=> meso-2,6-Diaminoheptanedioate (R02735, EC 5.1.1.7). Catalysed by diaminopimelate epimerase: Nit79A3_1598.
(9) meso-2,6-Diaminoheptanedioate => L-Lysine. meso-2,6-Diaminoheptanedioate <=> L-Lysine + CO2 (R00451, EC 4.1.1.20). Catalysed by diaminopimelate decarboxylase: Nit79A3_1557, Nit79A3_1745.

[Further reactions]
L-2-Amino-6-oxoheptanedioate <=> meso-2,6-Diaminoheptanedioate. meso-2,6-Diaminoheptanedioate + NADP+ + H2O <=> L-2-Amino-6-oxoheptanedioate + Ammonia + NADPH + H+ (R02755, EC 1.4.1.16). Catalysed by diaminopimelate dehydrogenase: Nit79A3_2698.
meso-2,6-Diaminoheptanedioate => UDP-N-acetylmuramoyl-L-alanyl-gamma-D-glutamyl-meso-2,6-diaminopimelate. ATP + UDP-N-acetylmuramoyl-L-alanyl-D-glutamate + meso-2,6-Diaminoheptanedioate <=> ADP + Orthophosphate + UDP-N-acetylmuramoyl-L-alanyl-gamma-D-glutamyl-meso-2,6-diaminopimelate (R02788, EC 6.3.2.13). Catalysed by UDP-N-acetylmuramoyl-L-alanyl-D-glutamate--2,6-diaminopimelate ligase: Nit79A3_3531.
UDP-N-acetylmuramoyl-L-alanyl-gamma-D-glutamyl-meso-2,6-diaminopimelate => UDP-N-acetylmuramoyl-L-alanyl-D-glutamyl-6-carboxy-L-lysyl-D-alanyl-D-alanine. ATP + UDP-N-acetylmuramoyl-L-alanyl-gamma-D-glutamyl-meso-2,6-diaminopimelate + D-Alanyl-D-alanine <=> ADP + Orthophosphate + UDP-N-acetylmuramoyl-L-alanyl-D-glutamyl-6-carboxy-L-lysyl-D-alanyl-D-alanine (R04617, EC 6.3.2.10). Catalysed by UDP-N-acetylmuramoyl-tripeptide--D-alanyl-D-alanine ligase: Nit79A3_3532.
L-Homoserine <=> L-Aspartate 4-semialdehyde. L-Homoserine + NAD+ <=> L-Aspartate 4-semialdehyde + NADH + H+ (R01773, EC 1.1.1.3). Catalysed by homoserine dehydrogenase: Nit79A3_0840.
L-Homoserine <=> L-Aspartate 4-semialdehyde. L-Homoserine + NADP+ <=> L-Aspartate 4-semialdehyde + NADPH + H+ (R01775, EC 1.1.1.3). Catalysed by homoserine dehydrogenase: Nit79A3_0840.

Name of this pathway: Lysine biosynthesis - Nitrosomonas sp. Is79A3
KEGG pathway nii00300
Class: Metabolism > Amino acid metabolism

[Modules complete in this genome]
Lysine biosynthesis, DAP dehydrogenase pathway, aspartate => lysine (M00526)
Lysine biosynthesis, succinyl-DAP pathway, aspartate => lysine (M00016)
